One subsystem of Path2Models BMID000000142140, a genome-scale metabolic model of Dactylococcopsis salina PCC 8305: 8 reactions and 8 genes.
The model assigns no subsystems; reactions are grouped by the KEGG pathway of their KEGG reaction, so a group may be only a fragment of its pathway. Arrows are two-way because the pipeline did not curate directions.

1. O3-acetyl-L-serine:hydrogen-sulfide 2-amino-2-carboxyethyltransferase, EC 2.5.1.47, 2.5.1.49, 2.5.1.65, 4.2.99.8
   acetate + L-cysteine zwitterion ⇌ O-acetyl-L-serine zwitterion + hydrogen sulfide  (intracellular)
   Genes: Dacsa_0138 or Dacsa_0440

2. acetyl-CoA:L-serine O-acetyltransferase, EC 2.3.1.30
   CoA + O-acetyl-L-serine zwitterion ⇌ acetyl-CoA(4-) + L-serine  (intracellular)
   Genes: Dacsa_1069

3. adenosine 3',5'-bisphosphate,sulfite:oxidized-thioredoxin oxidoreductase (3'-phosphoadenosine-5'-phosphosulfate -forming), EC 1.8.4.8
   H(+) + thioredoxin disulfide + adenosine 3',5'-bisphosphate + HSO(3)(-) ⇌ thioredoxin + 3'-phosphoadenosine-5'-phosphosulfate  (intracellular)
   Genes: Dacsa_0255 or Dacsa_2435

4. ATP:adenylylsulfate 3'-phosphotransferase, EC 2.7.1.25
   H(+) + 3'-phosphoadenosine-5'-phosphosulfate + ADP ⇌ adenosine 5'-phosphosulfate + ATP  (intracellular)
   Genes: Dacsa_1569 or Dacsa_0923

5. ATP:sulfate adenylyltransferase, EC 2.7.7.4
   H(+) + ATP + sulfate ⇌ diphosphate(3-) + adenosine 5'-phosphosulfate  (intracellular)
   Genes: Dacsa_0076

6. 3'-Phospho-5'-adenylyl sulfate 3'-phosphohydrolase, EC 3.1.3.7
   H2O + 3'-phosphoadenosine-5'-phosphosulfate ⇌ adenosine 5'-phosphosulfate + phosphate  (intracellular)
   Genes: Dacsa_0923 or Dacsa_1569

7. ADP:sulfate adenylyltransferase, EC 2.7.7.5
   H(+) + sulfate + ADP ⇌ adenosine 5'-phosphosulfate + phosphate  (intracellular)
   Genes: Dacsa_0076

8. Adenylylsulfate sulfohydrolase, EC 3.6.2.1
   H2O + adenosine 5'-phosphosulfate ⇌ 2 H(+) + AMP + sulfate  (intracellular)
   Genes: Dacsa_0076

Subsystem: Sulfur metabolism